One subsystem of The Consensus Genome-Scale Metabolic Model of Yeast (hongzhonglu/digital_cell_course), a genome-scale metabolic model of Saccharomyces cerevisiae S288C: 13 reactions and 20 genes.

1. 5-aminolevulinate synthase, EC 2.3.1.37
   H+ + L-glycine + succinyl-CoA => 5-aminolevulinate + CO2 + CoA  (mitochondrion)
   Genes: HEM1 [YDR232W]
   KEGG R00830; MetaNetX MNXR95695

2. porphobilinogen synthase, EC 4.2.1.24
   2 5-aminolevulinate => H+ + 2 H2O + porphobilinogen  (cytoplasm)
   Genes: HEM2 [YGL040C]
   KEGG R00036; MetaNetX MNXR103095

3. hydroxymethylbilane synthase, EC 2.5.1.61
   H2O + 4 porphobilinogen => 4 ammonium + preuroporphyrinogen  (cytoplasm)
   Genes: HEM3 [YDL205C]
   KEGG R00084; MetaNetX MNXR100658

4. uroporphyrinogen-III synthase, EC 4.2.1.75
   preuroporphyrinogen => H2O + uroporphyrinogen III  (cytoplasm)
   Genes: HEM4 [YOR278W]
   KEGG R03165; MetaNetX MNXR105139

5. uroporphyrinogen decarboxylase (uroporphyrinogen III), EC 4.1.1.37
   4 H+ + uroporphyrinogen III => 4 CO2 + coproporphyrinogen III  (cytoplasm)
   Genes: HEM12 [YDR047W]
   KEGG R03197; MetaNetX MNXR105140

6. coproporphyrinogen oxidase (O2 required), EC 1.3.3.3
   coproporphyrinogen III + 2 H+ + oxygen => 2 CO2 + 2 H2O + protoporphyrinogen  (cytoplasm)
   Genes: HEM13 [YDR044W]
   KEGG R03220; MetaNetX MNXR96880

7. protoporphyrinogen oxidase, EC 1.3.3.4
   3 oxygen + 2 protoporphyrinogen => 6 H2O + 2 protoporphyrin  (mitochondrion)
   Genes: HEM14 [YER014W]
   KEGG R03222; MetaNetX MNXR103132

8. ferrochelatase, EC 4.99.1.1
   iron(2+) + protoporphyrin => ferroheme b + 2 H+  (mitochondrion)
   Genes: HEM15 [YOR176W]
   KEGG R00310; MetaNetX MNXR99471

9. Heme O synthase, EC 2.5.1.-
   farnesyl diphosphate + ferroheme b + H2O => diphosphate + heme o  (mitochondrion)
   Genes: COX10 [YPL172C]
   Evidence: PMID 11788607
   KEGG R07411; MetaNetX MNXR100596

10. heme O monooxygenase, EC 1.18.1.6
   heme o + NADH + oxygen => H2O + heme a + NAD  (mitochondrion)
   Genes: COX15 [YER141W] or (ARH1 [YDR376W] and YAH1 [YPL252C])
   Evidence: PMID 11788607
   MetaNetX MNXR100595

11. sirohydrochlorin dehydrogenase, EC 1.3.1.76, 4.99.1.4
   NAD + precorrin-2 => 2 H+ + NADH + sirohydrochlorin  (cytoplasm)
   Genes: MET8 [YBR213W]
   Evidence: PMID 11980703
   KEGG R03947; MetaNetX MNXR104373
   Note: model.S(601,765) curated (PR #222)

12. sirohydrochlorin ferrochetalase, EC 1.3.1.76, 4.99.1.4
   iron(2+) + sirohydrochlorin => 2 H+ + siroheme  (cytoplasm)
   Genes: MET8 [YBR213W]
   Evidence: PMID 11980703
   KEGG R02864; MetaNetX MNXR104375
   Note: model.S(601,766) curated (PR #222)

13. Fe(II):NADP+ oxidoreductase, EC 1.16.1.7
   NADPH [cytoplasm] + 2 iron(3+) [extracellular] <=> H+ [cytoplasm] + 2 iron(2+) [cytoplasm] + NADP(+) [cytoplasm]
   Genes: FRE8 [YLR047C] or FRE2 [YKL220C] or FRE1 [YLR214W] or FRE4 [YNR060W] or FRE7 [YOL152W] or FRE3 [YOR381W] or FRE5 [YOR384W]
   KEGG R09541; MetaNetX MNXR112960
   Note: added after new annotation (PR #142)

Subsystem: Porphyrin and chlorophyll metabolism